One subsystem of Model Exported from COBRA Toolbox (duartetorreserick/Genome-scale_metabolic_reconstruction), a genome-scale metabolic model of an organism or community that the file does not name: 5 reactions and 65 genes.
The model file names no subsystems; reactions are grouped by the subsystem or pathway that their identifiers have in BiGG, VMH, KEGG or MetaCyc, so a group may be only a fragment of its pathway.

- H2O + ATP => H+ + ADP + phosphate in the cytosol. ATP phosphohydrolase (protein-secreting) (EC 3.6.1.15, 3.6.1.3), encoded by G_PHVUL.010G116600 or G_PHVUL.003G146400 or G_PHVUL.003G172100 or G_PHVUL.003G194800 or G_PHVUL.003G210300 or G_PHVUL.003G256600 or G_PHVUL.009G167100 or G_PHVUL.009G159300 or G_PHVUL.009G048700 or G_PHVUL.009G048600 or G_PHVUL.009G139100 or G_PHVUL.005G042400 or G_PHVUL.005G131600 or G_PHVUL.005G069600 or G_PHVUL.011G084000 or G_PHVUL.011G054900 or G_PHVUL.011G136100 or G_PHVUL.011G043100 or G_PHVUL.011G174800 or G_PHVUL.008G044800 or G_PHVUL.008G290000 or G_PHVUL.008G016200 or G_PHVUL.008G044900 or G_PHVUL.004G024800 or G_PHVUL.004G025000 or G_PHVUL.004G024900 or G_PHVUL.004G024700 or G_PHVUL.004G102900 or G_PHVUL.004G103500 or G_PHVUL.007G106400 or G_PHVUL.007G076300 or G_PHVUL.001G075200 or G_PHVUL.006G145500 or G_PHVUL.006G220700 or G_PHVUL.006G127800 or G_PHVUL.006G115600 or G_PHVUL.006G000500 or G_PHVUL.002G161000 or G_PHVUL.002G294200 or G_PHVUL.002G116601 or G_PHVUL.002G165700 or G_PHVUL.002G166100 or G_PHVUL.002G166000 or G_PHVUL.002G165800 or G_PHVUL.001G099900 or G_PHVUL.001G100100 or G_PHVUL.002G084900 or G_PHVUL.002G120700.
- H2O + ATP => H+ + AMP + diphosphate in the cytosol. ATP pyrophosphohydrolase (EC 3.6.1.8), encoded by G_PHVUL.010G082100 or G_PHVUL.003G126800 or G_PHVUL.003G135600 or G_PHVUL.L000462 or G_PHVUL.009G231500 or G_PHVUL.005G165000 or G_PHVUL.011G067900 or G_PHVUL.011G169700 or G_PHVUL.008G013800 or G_PHVUL.007G062500 or G_PHVUL.001G128600 or G_PHVUL.002G303900 or G_PHVUL.007G236950 or G_PHVUL.004G176900 or G_PHVUL.011G014800 or G_PHVUL.003G210800.
- ATP + ammonium + hydrogencarbonate <=> H+ + H2O + ADP + carbamoyl phosphate in the cytosol. ATP:carbamate phosphotransferase (EC 2.7.2.2), no gene assigned.
- H2O + ADP <=> H+ + phosphate + AMP in the cytosol. ATP pyrophosphohydrolase (EC 3.6.1.5), encoded by G_PHVUL.001G099900 or G_PHVUL.001G100100 or G_PHVUL.002G084900 or G_PHVUL.002G120700.
- ATP + ammonium + XMP <=> 2 H+ + AMP + diphosphate + GMP in the cytosol. Xanthosine-5'-phosphate:ammonia ligase (AMP-forming), encoded by G_PHVUL.002G290100.

Genes: G_PHVUL.010G116600, G_PHVUL.003G146400, G_PHVUL.003G172100, G_PHVUL.003G194800, G_PHVUL.003G210300, G_PHVUL.003G256600, G_PHVUL.009G167100, G_PHVUL.009G159300, G_PHVUL.009G048700, G_PHVUL.009G048600, G_PHVUL.009G139100, G_PHVUL.005G042400, G_PHVUL.005G131600, G_PHVUL.005G069600, G_PHVUL.011G084000, G_PHVUL.011G054900, G_PHVUL.011G136100, G_PHVUL.011G043100, G_PHVUL.011G174800, G_PHVUL.008G044800, G_PHVUL.008G290000, G_PHVUL.008G016200, G_PHVUL.008G044900, G_PHVUL.004G024800, G_PHVUL.004G025000, G_PHVUL.004G024900, G_PHVUL.004G024700, G_PHVUL.004G102900, G_PHVUL.004G103500, G_PHVUL.007G106400, G_PHVUL.007G076300, G_PHVUL.001G075200, G_PHVUL.006G145500, G_PHVUL.006G220700, G_PHVUL.006G127800, G_PHVUL.006G115600, G_PHVUL.006G000500, G_PHVUL.002G161000, G_PHVUL.002G294200, G_PHVUL.002G116601, G_PHVUL.002G165700, G_PHVUL.002G166100, G_PHVUL.002G166000, G_PHVUL.002G165800, G_PHVUL.001G099900, G_PHVUL.001G100100, G_PHVUL.002G084900, G_PHVUL.002G120700, G_PHVUL.010G082100, G_PHVUL.003G126800, G_PHVUL.003G135600, G_PHVUL.L000462, G_PHVUL.009G231500, G_PHVUL.005G165000, G_PHVUL.011G067900, G_PHVUL.011G169700, G_PHVUL.008G013800, G_PHVUL.007G062500, G_PHVUL.001G128600, G_PHVUL.002G303900, G_PHVUL.007G236950, G_PHVUL.004G176900, G_PHVUL.011G014800, G_PHVUL.003G210800, G_PHVUL.002G290100

Subsystem: Purine metabolism